One subsystem of Path2Models BMID000000141235, a genome-scale metabolic model of Trichodesmium erythraeum (strain IMS101): 1 reaction.
The model assigns no subsystems; reactions are grouped by the KEGG pathway of their KEGG reaction, so a group may be only a fragment of its pathway. Arrows are two-way because the pipeline did not curate directions.

1. Glycocholate amidohydrolase, EC 3.5.1.24
   glycocholate + H2O <-> glycine + cholate  (intracellular)

Subsystem: Primary bile acid biosynthesis